One subsystem of 2015_07_15_model (marichards/methanococcus), a genome-scale metabolic model of an organism or community that the file does not name: 19 reactions and 2 genes.

- H + H2O + met-L-ala-L <=> L-Methionine + L-Alanine in the cytosol. aminopeptidase, encoded by mmp1204 or mmp1444.
- H2O + ala-L-Thr-L <=> L-Alanine + L-Threonine in the cytosol. aminopeptidase, encoded by mmp1204 or mmp1444.
- H2O + ala-L-glu-L <=> L-Alanine + L-Glutamate in the cytosol. aminopeptidase, encoded by mmp1204 or mmp1444.
- H2O + L-alanylglycine <=> L-Alanine + Glycine in the cytosol. aminopeptidase (EC 3.4.13.18), encoded by mmp1204 or mmp1444.
- H2O + gly-asp-L <=> L-Aspartate + Glycine in the cytosol. aminopeptidase (EC 3.4.13.18), encoded by mmp1204 or mmp1444.
- H2O + Gly-Cys <=> Glycine + L-Cysteine in the cytosol. Gly-Cys aminopeptidase (EC 3.4.11.2), encoded by mmp1204 or mmp1444.
- H2O + gly-asn-L <=> Glycine + L-Asparagine in the cytosol. aminopeptidase, encoded by mmp1204 or mmp1444.
- H2O + Gly-Leu <=> Glycine + L-Leucine in the cytosol. Gly-Leu aminopeptidase (EC 3.4.11.2), encoded by mmp1204 or mmp1444.
- H2O + Cys-Gly <=> Glycine + L-Cysteine in the cytosol. membrane alanyl aminopeptidase (EC 3.4.11.2, 3.4.11.1, 3.4.11.23, 3.4.13.3), encoded by mmp1204 or mmp1444.
- H2O + Gly-Gln <=> Glycine + L-Glutamine in the cytosol. aminopeptidase (EC 3.4.13.18), encoded by mmp1204 or mmp1444.
- H2O + Gly-Phe <=> Glycine + L-Phenylalanine in the cytosol. Gly-Phe aminopeptidase (EC 3.4.11.2), encoded by mmp1204 or mmp1444.
- H2O + gly-glu-L <=> Glycine + L-Glutamate in the cytosol. aminopeptidase, encoded by mmp1204 or mmp1444.
- H2O + Gly-Tyr <=> Glycine + L-Tyrosine in the cytosol. Gly-Try aminopeptidase (EC 3.4.11.2), encoded by mmp1204 or mmp1444.
- H2O + Gly-Met <=> L-Methionine + Glycine in the cytosol. aminopeptidase (EC 3.4.13.18), encoded by mmp1204 or mmp1444.
- H2O + Ala-Gln <=> L-Alanine + L-Glutamine in the cytosol. aminopeptidase (EC 3.4.13.18), encoded by mmp1204 or mmp1444.
- H2O + ala-L-asp-L <=> L-Alanine + L-Aspartate in the cytosol. aminopeptidase (EC 3.4.13.18), encoded by mmp1204 or mmp1444.
- H2O + Ala-His <=> L-Alanine + L-Histidine in the cytosol. aminopeptidase (EC 3.4.13.18), encoded by mmp1204 or mmp1444.
- H2O + gly-pro-L => H + Glycine + L-Proline in the cytosol. aminopeptidase, encoded by mmp1204 or mmp1444.
- H2O + Ala-Leu => L-Alanine + L-Leucine in the cytosol. aminopeptidase (EC 3.4.13.18), encoded by mmp1204 or mmp1444.

Subsystem: Protein Degradation